One subsystem of PC (cumbof/muODE), a genome-scale metabolic model of an organism or community that the file does not name: 71 reactions and 7 genes.

- H+ + NADH + (2E)-Dodecenoyl-[acp] -> NAD + Dodecanoyl-ACP in the cytosol. Dodecanoyl-[acyl-carrier protein]:malonyl-CoA C-acyltransferase(decarboxylating, oxoacyl- and enoyl-reducing) (EC 2.3.1.85, 2.3.1.86), encoded by CP102288_1_2608 or CP102288_1_2674. KEGG R04724; MetaNetX MNXR109080.
- H+ + Dodecanoyl-ACP + Malonyl-acyl-carrierprotein- -> CO2 + 3-oxotetradecanoyl-acp + ACP in the cytosol. dodecanoyl-[acyl-carrier-protein]:malonyl-[acyl-carrier-protein] C-acyltransferase (decarboxylating) (EC 2.3.1.180), encoded by CP102288_1_1806 or CP102288_1_2353 or CP102288_1_2608 or CP102288_1_2674. KEGG R04726; MetaNetX MNXR109082.
- NADP + HMA <-> H+ + NADPH + 3-oxotetradecanoyl-acp in the cytosol. (3R)-3-Hydroxytetradecanoyl-[acyl-carrier-protein]:NADP+ oxidoreductase (EC 2.3.1.85, 2.3.1.86), encoded by CP102288_1_2608 or CP102288_1_2674 or CP102288_1_45. KEGG R04566; MetaNetX MNXR94944.
- H2O + Dodecanoyl-ACP -> H+ + ACP + ddca in the cytosol. Dodecanoyl-[acyl-carrier-protein] hydrolase (EC 3.1.2.21), encoded by CP102288_1_2479. KEGG R04014; MetaNetX MNXR108591.
- (R)-3-Hydroxybutanoyl-[acyl-carrier protein] -> H2O + But-2-enoyl-[acyl-carrier protein] in the cytosol. (3R)-3-Hydroxybutanoyl-[acyl-carrier-protein] hydro-lyase (EC 4.2.1.59), encoded by CP102288_1_1540. KEGG R04428; MetaNetX MNXR94886.
- H+ + NADH + But-2-enoyl-[acyl-carrier protein] -> NAD + Butyryl-ACP in the cytosol. Butyryl-[acyl-carrier protein]:malonyl-CoA C-acyltransferase(decarboxylating, oxoacyl- and enoyl-reducing) (EC 2.3.1.85, 2.3.1.86), encoded by CP102288_1_2608 or CP102288_1_2674. KEGG R04429; MetaNetX MNXR108883.
- H+ + Butyryl-ACP + Malonyl-acyl-carrierprotein- -> CO2 + 3-Oxohexanoyl-[acp] + ACP in the cytosol. butyryl-[acyl-carrier protein]:malonyl-[acyl-carrier-protein] C-acyltransferase (decarboxylating) (EC 2.3.1.180), encoded by CP102288_1_1806 or CP102288_1_2353 or CP102288_1_2608 or CP102288_1_2674. KEGG R04952; MetaNetX MNXR109245.
- NADP + D-3-Hydroxyhexanoyl-[acp] <-> H+ + NADPH + 3-Oxohexanoyl-[acp] in the cytosol. (3R)-3-Hydroxyhexanoyl-[acyl-carrier-protein]:NADP+ oxidoreductase (EC 2.3.1.85, 2.3.1.86), encoded by CP102288_1_2608 or CP102288_1_2674 or CP102288_1_45. KEGG R04953; MetaNetX MNXR94952.
- (R)-3-Hydroxyacyl-[acyl-carrier protein] <-> H2O + But-2-enoyl-[acyl-carrier protein] in the cytosol. 3-hydroxyacyl-[acyl-carrier-protein] dehydratase (n-C4:0) (EC 4.2.1.59), encoded by CP102288_1_1540.
- D-3-Hydroxyhexanoyl-[acp] <-> H2O + (2E)-Hexenoyl-[acp] in the cytosol. (3R)-3-Hydroxybutanoyl-[acyl-carrier-protein] hydro-lyase (EC 4.2.1.59), encoded by CP102288_1_1540 or CP102288_1_2608 or CP102288_1_2674. KEGG R04954; MetaNetX MNXR94887.
- H+ + NADH + (2E)-Hexenoyl-[acp] -> NAD + Hexanoyl-ACP in the cytosol. Hexanoyl-[acyl-carrier protein]:malonyl-CoA C-acyltransferase(decarboxylating, oxoacyl- and enoyl-reducing) (EC 2.3.1.85, 2.3.1.86), encoded by CP102288_1_2608 or CP102288_1_2674. KEGG R04955; MetaNetX MNXR109246.
- H+ + Hexanoyl-ACP + Malonyl-acyl-carrierprotein- -> CO2 + 3-oxooctanoyl-acp + ACP in the cytosol. hexanoyl-[acyl-carrier protein]:malonyl-[acyl-carrier-protein] C-acyltransferase (decarboxylating) (EC 2.3.1.180), encoded by CP102288_1_1806 or CP102288_1_2353 or CP102288_1_2608 or CP102288_1_2674. KEGG R04957; MetaNetX MNXR109248.
- NADP + (R)-3-Hydroxyoctanoyl-[acyl-carrier protein] <-> H+ + NADPH + 3-oxooctanoyl-acp in the cytosol. (3R)-3-Hydroxyoctanoyl-[acyl-carrier-protein]:NADP+ oxidoreductase (EC 2.3.1.85, 2.3.1.86), encoded by CP102288_1_2608 or CP102288_1_2674 or CP102288_1_45. KEGG R04536; MetaNetX MNXR94953.
- R-3-hydroxypalmitoyl-acyl-carrierprotein- <-> H2O + (2E)-Hexadecenoyl-[acp] in the cytosol. (3R)-3-Hydroxypalmitoyl-[acyl-carrier-protein] hydro-lyase (EC 4.2.1.59), encoded by CP102288_1_1540 or CP102288_1_2608 or CP102288_1_2674. KEGG R04544; MetaNetX MNXR94881.
- H+ + NADH + (2E)-Hexadecenoyl-[acp] -> NAD + hexadecanoyl-acp in the cytosol. Hexadecanoyl-[acyl-carrier protein]:malonyl-CoA C-acyltransferase(decarboxylating, oxoacyl- and enoyl-reducing) (EC 2.3.1.85, 2.3.1.86), encoded by CP102288_1_2608 or CP102288_1_2674. KEGG R04969; MetaNetX MNXR109258.
- H+ + NADH + (2E)-Hexadecenoyl-[acp] -> NAD + Palmitoyl-ACP in the cytosol. trans hexadecenoyl-[acp] reductase (EC 1.3.1.9), no gene assigned.
- (R)-3-Hydroxyoctanoyl-[acyl-carrier protein] -> H2O + (2E)-Octenoyl-[acp] in the cytosol. (3R)-3-Hydroxybutanoyl-[acyl-carrier-protein] hydro-lyase (EC 4.2.1.59), encoded by CP102288_1_1540 or CP102288_1_2608 or CP102288_1_2674. KEGG R04537; MetaNetX MNXR94888.
- H+ + NADH + (2E)-Octenoyl-[acp] -> NAD + Octanoyl-ACP in the cytosol. Octanoyl-[acyl-carrier protein]:malonyl-CoA C-acyltransferase(decarboxylating, oxoacyl- and enoyl-reducing) (EC 2.3.1.85, 2.3.1.86), encoded by CP102288_1_2608 or CP102288_1_2674. KEGG R04958; MetaNetX MNXR109249.
- H+ + Octanoyl-ACP + Malonyl-acyl-carrierprotein- -> CO2 + 3-oxodecanoyl-acp + ACP in the cytosol. Octanoyl-[acyl-carrier protein]:malonyl-[acyl-carrier-protein] C-acyltransferase (decarboxylating) (EC 2.3.1.180), encoded by CP102288_1_1806 or CP102288_1_2353 or CP102288_1_2608 or CP102288_1_2674. KEGG R04960; MetaNetX MNXR109251.
- H+ + NADPH + 3-oxodecanoyl-acp -> NADP + (R)-3-Hydroxydecanoyl-[acyl-carrier protein] in the cytosol. (3R)-3-Hydroxydecanoyl-[acyl-carrier-protein]:NADP+ oxidoreductase (EC 2.3.1.85, 2.3.1.86), encoded by CP102288_1_2608 or CP102288_1_2674 or CP102288_1_45. KEGG R04534; MetaNetX MNXR94941.
- (R)-3-Hydroxydecanoyl-[acyl-carrier protein] <-> H2O + (2E)-Decenoyl-[acp] in the cytosol. (3R)-3-Hydroxybutanoyl-[acyl-carrier-protein] hydro-lyase (EC 4.2.1.59), encoded by CP102288_1_1540 or CP102288_1_2608 or CP102288_1_2674. KEGG R04535; MetaNetX MNXR94876.
- H+ + NADH + (2E)-Decenoyl-[acp] -> NAD + Decanoyl-ACP in the cytosol. Decanoyl-[acyl-carrier protein]:malonyl-CoA C-acyltransferase(decarboxylating, oxoacyl- and enoyl-reducing) (EC 2.3.1.85, 2.3.1.86), encoded by CP102288_1_2608 or CP102288_1_2674. KEGG R04961; MetaNetX MNXR109252.
- H+ + Decanoyl-ACP + Malonyl-acyl-carrierprotein- -> CO2 + 3-oxododecanoyl-acp + ACP in the cytosol. Decanoyl-[acyl-carrier protein]:malonyl-[acyl-carrier-protein] C-acyltransferase (decarboxylating) (EC 2.3.1.180), encoded by CP102288_1_1806 or CP102288_1_2353 or CP102288_1_2608 or CP102288_1_2674. KEGG R04963; MetaNetX MNXR109254.
- NADP + D-3-Hydroxydodecanoyl-[acp] <-> H+ + NADPH + 3-oxododecanoyl-acp in the cytosol. (3R)-3-Hydroxydodecanoyl-[acyl-carrier-protein]:NADP+ oxidoreductase (EC 2.3.1.85, 2.3.1.86), encoded by CP102288_1_2608 or CP102288_1_2674 or CP102288_1_45. KEGG R04964; MetaNetX MNXR94942.
- H2O + Decanoyl-ACP -> H+ + ACP + Decanoate in the cytosol. fatty-acyl-ACP hydrolase (EC 3.1.2.14), no gene assigned. KEGG R08158; MetaNetX MNXR111735.
- H2O + Octanoyl-ACP -> H+ + ACP + octanoate in the cytosol. fatty-acyl-ACP hydrolase (EC 3.1.2.14), no gene assigned. KEGG R08157; MetaNetX MNXR111734.
- HMA <-> H2O + (2E)-Tetradecenoyl-[acp] in the cytosol. (3R)-3-Hydroxypalmitoyl-[acyl-carrier-protein] hydro-lyase (EC 4.2.1.59), encoded by CP102288_1_1540 or CP102288_1_2608 or CP102288_1_2674. KEGG R04568; MetaNetX MNXR94879.
- H+ + NADH + (2E)-Tetradecenoyl-[acp] -> NAD + Myristoyl-ACP in the cytosol. Tetradecanoyl-[acyl-carrier protein]:malonyl-CoA C-acyltransferase(decarboxylating, oxoacyl- and enoyl-reducing) (EC 2.3.1.85, 2.3.1.86), encoded by CP102288_1_2608 or CP102288_1_2674. KEGG R04966; MetaNetX MNXR109255.
- H+ + Myristoyl-ACP + Malonyl-acyl-carrierprotein- -> CO2 + 3-oxohexadecanoyl-acp + ACP in the cytosol. Tetradecanoyl-[acyl-carrier protein]:malonyl-[acyl-carrier-protein] C-acyltransferase (decarboxylating) (EC 2.3.1.180), encoded by CP102288_1_1806 or CP102288_1_2353 or CP102288_1_2608 or CP102288_1_2674. KEGG R04968; MetaNetX MNXR109257.
- NADP + R-3-hydroxypalmitoyl-acyl-carrierprotein- <-> H+ + NADPH + 3-oxohexadecanoyl-acp in the cytosol. (3R)-3-Hydroxypalmitoyl-[acyl-carrier-protein]:NADP+ oxidoreductase (EC 2.3.1.85, 2.3.1.86), encoded by CP102288_1_2608 or CP102288_1_2674 or CP102288_1_45. KEGG R04543; MetaNetX MNXR94946.
- H2O + Myristoyl-ACP -> H+ + ACP + Myristic acid in the cytosol. fatty-acyl-ACP hydrolase (EC 3.1.2.14), no gene assigned. KEGG R08159; MetaNetX MNXR111736.
- NADP + (R)-3-Hydroxybutanoyl-[acyl-carrier protein] <-> H+ + NADPH + Acetoacetyl-ACP in the cytosol. (3R)-3-Hydroxybutanoyl-[acyl-carrier protein]:NADP+ oxidoreductase (EC 2.3.1.85, 2.3.1.86), encoded by CP102288_1_2608 or CP102288_1_2674 or CP102288_1_45. KEGG R04533; MetaNetX MNXR94951.
- H+ + Malonyl-acyl-carrierprotein- + Acetyl-ACP -> CO2 + Acetoacetyl-ACP + ACP in the cytosol. Acyl-[acyl-carrier-protein]:malonyl-[acyl-carrier-protein] C-acyltransferase (decarboxylating) (EC 2.3.1.180), encoded by CP102288_1_1806 or CP102288_1_2353 or CP102288_1_2608 or CP102288_1_2674. KEGG R04355; MetaNetX MNXR100912.
- H+ + NADPH + 4-methyl-3-oxo-hexanoyl-ACP <-> NADP + 4-methyl-3-hydroxy-hexanoyl-ACP in the cytosol. 4-methyl-3-oxo-hexanoyl-ACP:NADP+ oxidoreductase (EC 1.1.1.100), encoded by CP102288_1_45.
- H+ + NADPH + 6-methyl-3-oxo-octanoyl-ACP <-> NADP + 6-methyl-3-hydroxy-octanoyl-ACP in the cytosol. 6-methyl-3-oxo-octanoyl-ACP:NADP+ oxidoreductase (EC 1.1.1.100), encoded by CP102288_1_45.
- H+ + NADPH + 8-methyl-3-oxo-decanoyl-ACP <-> NADP + 8-methyl-3-hydroxy-decanoyl-ACP in the cytosol. 8-methyl-3-oxo-decanoyl-ACP:NADP+ oxidoreductase (EC 1.1.1.100), encoded by CP102288_1_45.
- H+ + NADPH + 10-methyl-3-oxo-dodecanoyl-ACP <-> NADP + 10-methyl-3-hydroxy-dodecanoyl-ACP in the cytosol. 10-methyl-3-oxo-dodecanoyl-ACP:NADP+ oxidoreductase (EC 1.1.1.100), encoded by CP102288_1_45.
- H+ + NADPH + 12-methyl-3-oxo-tetra-decanoyl-ACP <-> NADP + 12-methyl-3-hydroxy-tetra-decanoyl-ACP in the cytosol. 12-methyl-3-oxo-tetra-decanoyl-ACP:NADP+ oxidoreductase (EC 1.1.1.100), encoded by CP102288_1_45.
- H+ + NADPH + 14-methyl-3-oxo-hexa-decanoyl-ACP <-> NADP + 14-methyl-3-hydroxy-hexa-decanoyl-ACP in the cytosol. 14-methyl-3-oxo-hexa-decanoyl-ACP:NADP+ oxidoreductase (EC 1.1.1.100), encoded by CP102288_1_45.
- H+ + NADPH + 5-methyl-3-oxo-hexanoyl-ACP <-> NADP + 5-methyl-3-hydroxy-hexanoyl-ACP in the cytosol. 5-methyl-3-oxo-hexanoyl-ACP:NADP+ oxidoreductase (EC 1.1.1.100), encoded by CP102288_1_45.
- H+ + NADPH + 7-methyl-3-oxo-octanoyl-ACP <-> NADP + 7-methyl-3-hydroxy-octanoyl-ACP in the cytosol. 7-methyl-3-oxo-octanoyl-ACP:NADP+ oxidoreductase (EC 1.1.1.100), encoded by CP102288_1_45.
- H+ + NADPH + 9-methyl-3-oxo-decanoyl-ACP <-> NADP + 9-methyl-3-hydroxy-decanoyl-ACP in the cytosol. 9-methyl-3-oxo-decanoyl-ACP:NADP+ oxidoreductase (EC 1.1.1.100), encoded by CP102288_1_45.
- H+ + NADPH + 11-methyl-3-oxo-dodecanoyl-ACP <-> NADP + 11-methyl-3-hydroxy-dodecanoyl-ACP in the cytosol. 11-methyl-3-oxo-dodecanoyl-ACP:NADP+ oxidoreductase (EC 1.1.1.100), encoded by CP102288_1_45.
- H+ + NADPH + 13-methyl-3-oxo-tetra-decanoyl-ACP <-> NADP + 13-methyl-3-hydroxy-tetra-decanoyl-ACP in the cytosol. 13-methyl-3-oxo-tetra-decanoyl-ACP:NADP+ oxidoreductase (EC 1.1.1.100), encoded by CP102288_1_45.
- H+ + NADPH + 15-methyl-3-oxo-hexa-decanoyl-ACP <-> NADP + 15-methyl-3-hydroxy-hexa-decanoyl-ACP in the cytosol. 15-methyl-3-oxo-hexa-decanoyl-ACP:NADP+ oxidoreductase (EC 1.1.1.100), encoded by CP102288_1_45.
- H+ + NADPH + 4-methyl-3-oxo-pentanoyl-ACP <-> NADP + 4-methyl-3-hydroxy-pentanoyl-ACP in the cytosol. 4-methyl-3-oxo-pentanoyl-ACP:NADP+ oxidoreductase (EC 1.1.1.100), encoded by CP102288_1_45.
- H+ + NADPH + 6-methyl-3-oxo-heptanoyl-ACP <-> NADP + 6-methyl-3-hydroxy-heptanoyl-ACP in the cytosol. 6-methyl-3-oxo-heptanoyl-ACP:NADP+ oxidoreductase (EC 1.1.1.100), encoded by CP102288_1_45.
- H+ + NADPH + 8-methyl-3-oxo-nonanoyl-ACP <-> NADP + 8-methyl-3-hydroxy-nonanoyl-ACP in the cytosol. 8-methyl-3-oxo-nonanoyl-ACP:NADP+ oxidoreductase (EC 1.1.1.100), encoded by CP102288_1_45.
- H+ + NADPH + 10-methyl-3-oxo-undecanoyl-ACP <-> NADP + 10-methyl-3-hydroxy-undecanoyl-ACP in the cytosol. 10-methyl-3-oxo-undecanoyl-ACP:NADP+ oxidoreductase (EC 1.1.1.100), encoded by CP102288_1_45.
- H+ + NADPH + 12-methyl-3-oxo-tridecanoyl-ACP <-> NADP + 12-methyl-3-hydroxy-tridecanoyl-ACP in the cytosol. 12-methyl-3-oxo-tridecanoyl-ACP:NADP+ oxidoreductase (EC 1.1.1.100), encoded by CP102288_1_45.
- H+ + NADPH + 14-methyl-3-oxo-pentadecanoyl-ACP <-> NADP + 14-methyl-3-hydroxy-pentadecanoyl-ACP in the cytosol. 14-methyl-3-oxo-pentadecanoyl-ACP:NADP+ oxidoreductase (EC 1.1.1.100), encoded by CP102288_1_45.
- H+ + NADPH + 3-Oxooctodecanoyl-ACP <-> NADP + 3-Hydroxyoctodecanoyl-ACP in the cytosol. 3-Hydroxyoctodecanoyl-ACP:NADP+ oxidoreductase (EC 1.1.1.100), encoded by CP102288_1_45.
- H+ + NADH + trans-2,3-Dehydroacyl-[acyl-carrier protein] -> NAD + Acyl-[acyl-carrier protein] in the cytosol. acyl-[acyl-carrier-protein]:NAD+ oxidoreductase (EC 1.3.1.9), no gene assigned. KEGG R01403; MetaNetX MNXR106970.
- R-3-hydroxypalmitoyl-acyl-carrierprotein- <-> H2O + 2-Hexadecenoyl-[acyl-carrier protein] in the cytosol. (3R)-3-Hydroxypalmitoyl-[acyl-carrier protein] hydro-lyase (EC 4.2.1.59), encoded by CP102288_1_1540.
- H+ + NADH + (2E)-Octadecenoyl-[acp] -> NAD + Stearoyl-[acyl-carrier protein] in the cytosol. rxn07579 (EC 1.3.1.9), no gene assigned. KEGG R07765; MetaNetX MNXR111353.
- H2O + Stearoyl-[acyl-carrier protein] -> H+ + ACP + ocdca in the cytosol. RXN-9548 (EC 3.1.2.14), no gene assigned.
- H+ + NADPH + 3-oxo-cis-dodec-5-enoyl-[acyl-carrier protein] <-> NADP + (R)-3-hydroxy-cis-dodec-5-enoyl-[acyl-carrier protein] in the cytosol. 3-oxoacyl-[acyl-carrier-protein] reductase (n-C12:1) (EC 1.1.1.100), encoded by CP102288_1_45.
- (R)-3-hydroxy-cis-dodec-5-enoyl-[acyl-carrier protein] -> H2O + trans-3-cis-5-dodecenoyl-[acyl-carrier protein] in the cytosol. 3-hydroxyacyl-[acyl-carrier-protein] dehydratase (n-C12:1) (EC 4.2.1.59), encoded by CP102288_1_1540.
- H+ + NADH + trans-3-cis-5-dodecenoyl-[acyl-carrier protein] <-> NAD + cis-dodec-5-enoyl-[acyl-carrier protein] in the cytosol. enoyl-[acyl-carrier-protein] reductase (NADH) (n-C12:1) (EC 1.3.1.9), no gene assigned.
- H+ + NADPH + 3-oxo-cis-myristol-7-eoyl-[acyl-carrier protein] <-> NADP + (R)-3-hydroxy-cis-myristol-7-eoyl-[acyl-carrier protein] in the cytosol. 3-oxoacyl-[acyl-carrier-protein] reductase (n-C14:1) (EC 1.1.1.100), encoded by CP102288_1_45.
- (R)-3-hydroxy-cis-myristol-7-eoyl-[acyl-carrier protein] -> H2O + trans-3-cis-7-myristoleoyl-[acyl-carrier protein] in the cytosol. 3-hydroxyacyl-[acyl-carrier-protein] dehydratase (n-C14:1) (EC 4.2.1.59), encoded by CP102288_1_1540.
- H+ + NADH + trans-3-cis-7-myristoleoyl-[acyl-carrier protein] <-> NAD + Tetradecenoyl-ACP in the cytosol. enoyl-[acyl-carrier-protein] reductase (NADH) (n-C14:1) (EC 1.3.1.9), no gene assigned.
- H+ + NADPH + 3-oxo-cis-palm-9-eoyl-[acyl-carrier protein] <-> NADP + (R)-3-hydroxy-cis-palm-9-eoyl-[acyl-carrier protein] in the cytosol. 3-oxoacyl-[acyl-carrier-protein] reductase (n-C16:1) (EC 1.1.1.100), encoded by CP102288_1_45.
- (R)-3-hydroxy-cis-palm-9-eoyl-[acyl-carrier protein] -> H2O + trans-3-cis-9-palmitoleoyl-[acyl-carrier protein] in the cytosol. 3-hydroxyacyl-[acyl-carrier-protein] dehydratase (n-C16:1) (EC 4.2.1.59), encoded by CP102288_1_1540.
- H+ + NADH + trans-3-cis-9-palmitoleoyl-[acyl-carrier protein] <-> NAD + Hexadecenoyl-ACP in the cytosol. enoyl-[acyl-carrier-protein] reductase (NADH) (n-C16:1) (EC 1.3.1.9), no gene assigned.
- H+ + NADPH + 3-Oxooctadecanoyl-[acyl-carrier protein] <-> NADP + R-3-Hydroxyoctadecanoyl-acyl-carrierprotein- in the cytosol. 3-oxoacyl-[acyl-carrier-protein] reductase (n-C18:0) (EC 1.1.1.100), encoded by CP102288_1_45.
- R-3-Hydroxyoctadecanoyl-acyl-carrierprotein- -> H2O + trans-octadec-2-enoyl-[acyl-carrier protein] in the cytosol. 3-hydroxyacyl-[acyl-carrier-protein] dehydratase (n-C18:0) (EC 4.2.1.59), encoded by CP102288_1_1540. KEGG R07764; MetaNetX MNXR94883.
- H+ + NADPH + 3-oxo-cis-vacc-11-enoyl-[acyl-carrier protein] <-> NADP + (R)-3-hydroxy-cis-vacc-11-enoyl-[acyl-carrier protein] in the cytosol. 3-oxoacyl-[acyl-carrier-protein] reductase (n-C18:1) (EC 1.1.1.100), encoded by CP102288_1_45.
- (R)-3-hydroxy-cis-vacc-11-enoyl-[acyl-carrier protein] -> H2O + trans-3-cis-11-vacceoyl-[acyl-carrier protein] in the cytosol. 3-hydroxyacyl-[acyl-carrier-protein] dehydratase (n-C18:1) (EC 4.2.1.59), encoded by CP102288_1_1540.
- H+ + NADH + trans-3-cis-11-vacceoyl-[acyl-carrier protein] <-> NAD + Octadecenoyl-ACP in the cytosol. enoyl-[acyl-carrier-protein] reductase (NADH) (n-C18:1) (EC 1.3.1.9), no gene assigned.
- H2O + Octadecanoyl-ACP -> H+ + ACP + ocdca in the cytosol. fatty-acyl-ACP hydrolase (EC 3.1.2.14), no gene assigned.

Subsystem: cis-vaccenate biosynthesis